NM10 (wtscott31/megasphaera-mjr8396c-gem): glycolysis II (from fructose 6-phosphate)
Organism: an organism or community that the file does not name
40 reactions and 11 genes.

1. 2-phospho-D-glycerate hydro-lyase (phosphoenolpyruvate-forming) (rxn00459_c0), EC 4.2.1.11
   2-Phospho-D-glycerate ⇌ H2O + Phosphoenolpyruvate  (cytosol)
   Genes: APHY01000087_1_1

2. ATP:pyruvate 2-O-phosphotransferase (rxn00148_c0), EC 2.7.1.40
   H+ + ADP + Phosphoenolpyruvate → Pyruvate + ATP  (cytosol)
   Genes: APHY01000019_1_31 or APHY01000085_1_3

3. ATP:pyruvate,water phosphotransferase (rxn00147_c0), EC 2.7.9.2
   Pyruvate + H2O + ATP → 3 H+ + Phosphate + AMP + Phosphoenolpyruvate  (cytosol)
   Genes: APHY01000027_1_14

4. GTP:pyruvate 2-O-phosphotransferase (rxn00304_c0), EC 2.7.1.40
   H+ + Phosphoenolpyruvate + GDP → Pyruvate + GTP  (cytosol)
   Genes: APHY01000019_1_31 or APHY01000085_1_3

5. CTP:pyruvate 2-O-phosphotransferase (rxn00411_c0), EC 2.7.1.40
   H+ + Phosphoenolpyruvate + CDP → Pyruvate + CTP  (cytosol)
   Genes: APHY01000019_1_31 or APHY01000085_1_3

6. CTP:D-fructose-6-phosphate 1-phosphotransferase (rxn00554_c0), EC 2.7.1.11
   CTP + D-fructose-6-phosphate → H+ + CDP + D-fructose-1,6-bisphosphate  (cytosol)

7. D-Fructose-1,6-bisphosphate 1-phosphohydrolase (rxn00549_c0), EC 3.1.3.11
   H2O + D-fructose-1,6-bisphosphate → Phosphate + D-fructose-6-phosphate  (cytosol)
   Genes: APHY01000002_1_41 or APHY01000011_1_28

8. ATP:D-fructose-6-phosphate 1-phosphotransferase (rxn00545_c0), EC 2.7.1.11
   ATP + D-fructose-6-phosphate → H+ + ADP + D-fructose-1,6-bisphosphate  (cytosol)

9. D-fructose-1,6-bisphosphate D-glyceraldehyde-3-phosphate-lyase (glycerone-phosphate-forming) (rxn00786_c0), EC 4.1.2.13
   D-fructose-1,6-bisphosphate ⇌ Glyceraldehyde3-phosphate + Glycerone-phosphate  (cytosol)
   Genes: APHY01000043_1_21

10. D-glyceraldehyde-3-phosphate aldose-ketose-isomerase (rxn00747_c0), EC 5.3.1.1
   Glyceraldehyde3-phosphate ⇌ Glycerone-phosphate  (cytosol)
   Genes: APHY01000047_1_23

11. Sedoheptulose 1,7-bisphosphate D-glyceraldehyde-3-phosphate-lyase (rxn01334_c0), EC 4.1.2.13
   Sedoheptulose 1,7-bisphosphate ⇌ Glycerone-phosphate + D-Erythrose4-phosphate  (cytosol)
   Genes: APHY01000043_1_21

12. D-Fructose 1-phosphate D-glyceraldehyde-3-phosphate-lyase (rxn01870_c0), EC 4.1.2.13
   D-fructose-1-phosphate ⇌ Glycerone-phosphate + D-Glyceraldehyde  (cytosol)
   Genes: APHY01000043_1_21

13. beta-D-fructose-1,6-bisphosphate D-glyceraldehyde-3-phosphate-lyase (glycerone-phosphate-forming) (rxn15116_c0), EC 4.1.2.13
   1,6-di-O-phosphonato-beta-D-fructofuranose ⇌ Glyceraldehyde3-phosphate + Glycerone-phosphate  (cytosol)
   Genes: APHY01000043_1_21

14. D-Glyceraldehyde-3-phosphate:NAD+ oxidoreductase(phosphorylating) (rxn00781_c0), EC 1.2.1.12
   Phosphate + NAD + Glyceraldehyde3-phosphate ⇌ H+ + NADH + 1,3-Bisphospho-D-glycerate  (cytosol)
   Genes: APHY01000047_1_18

15. ATP:3-phospho-D-glycerate 1-phosphotransferase (rxn01100_c0), EC 2.7.2.3
   ATP + 3-Phosphoglycerate ⇌ ADP + 1,3-Bisphospho-D-glycerate  (cytosol)
   Genes: APHY01000047_1_22

16. 3-phospho-D-glycerate 1,2-phosphomutase (rxn01216_c0), EC 5.4.2.11
   H+ + 1,3-Bisphospho-D-glycerate → DPG  (cytosol)

17. 2,3-bisphospho-D-glycerate 2-phosphohydrolase (rxn01104_c0), EC 5.4.2.11
   H2O + DPG → 2 H+ + Phosphate + 3-Phosphoglycerate  (cytosol)

18. 2-Phospho-D-glycerate 2,3-phosphomutase (rxn01106_c0), EC 5.4.2.12
   2-Phospho-D-glycerate ⇌ 3-Phosphoglycerate  (cytosol)
   Genes: APHY01000047_1_19

19. UTP:D-fructose-6-phosphate 1-phosphotransferase (rxn00556_c0), EC 2.7.1.11
   UTP + D-fructose-6-phosphate → H+ + UDP + D-fructose-1,6-bisphosphate  (cytosol)

20. ITP:D-fructose-6-phosphate 1-phosphotransferase (rxn00557_c0), EC 2.7.1.11
   ITP + D-fructose-6-phosphate → H+ + IDP + D-fructose-1,6-bisphosphate  (cytosol)

21. ITP:pyruvate 2-O-phosphotransferase (rxn00517_c0), EC 2.7.1.40
   H+ + Phosphoenolpyruvate + IDP → Pyruvate + ITP  (cytosol)
   Genes: APHY01000019_1_31 or APHY01000085_1_3

22. ITP:Sedoheptulose 7-phosphate 1-phosphotransferase (rxn01348_c0), EC 2.7.1.11
   ITP + Sedoheptulose7-phosphate → H+ + IDP + Sedoheptulose 1,7-bisphosphate  (cytosol)

23. ITP:D-Tagatose 6-phosphate 1-phosphotransferase (rxn02317_c0), EC 2.7.1.11
   ITP + D-Tagatose 6-phosphate → H+ + IDP + D-Tagatose 1,6-biphosphate  (cytosol)

24. ITP:D-fructose-6-phosphate 1-phosphotransferase (rxn15066_c0), EC 2.7.1.11
   ITP + 6-O-phosphonato-beta-D-fructofuranose → H+ + IDP + 1,6-di-O-phosphonato-beta-D-fructofuranose  (cytosol)

25. beta-D-Fructose 1,6-bisphosphate 1-phosphohydrolase (rxn15494_c0), EC 3.1.3.11
   H2O + 1,6-di-O-phosphonato-beta-D-fructofuranose → Phosphate + 6-O-phosphonato-beta-D-fructofuranose  (cytosol)
   Genes: APHY01000002_1_41 or APHY01000011_1_28

26. CTP:D-fructose-6-phosphate 1-phosphotransferase (rxn15063_c0), EC 2.7.1.11
   CTP + 6-O-phosphonato-beta-D-fructofuranose → H+ + CDP + 1,6-di-O-phosphonato-beta-D-fructofuranose  (cytosol)

27. Fructose-bisphosphatase (rxn33589_c0), EC 3.1.3.11
   H2O + 1,6-di-O-phosphonato-beta-D-fructofuranose → Phosphate + D-fructose-6-phosphate  (cytosol)
   Genes: APHY01000002_1_41 or APHY01000011_1_28

28. UTP:D-fructose-6-phosphate 1-phosphotransferase (rxn15065_c0), EC 2.7.1.11
   UTP + 6-O-phosphonato-beta-D-fructofuranose → H+ + UDP + 1,6-di-O-phosphonato-beta-D-fructofuranose  (cytosol)

29. ATP:D-fructose-6-phosphate 1-phosphotransferase (rxn15493_c0), EC 2.7.1.11
   ATP + 6-O-phosphonato-beta-D-fructofuranose → H+ + ADP + 1,6-di-O-phosphonato-beta-D-fructofuranose  (cytosol)

30. CTP:Sedoheptulose 7-phosphate 1-phosphotransferase (rxn01346_c0), EC 2.7.1.11
   CTP + Sedoheptulose7-phosphate → H+ + CDP + Sedoheptulose 1,7-bisphosphate  (cytosol)

31. CTP:D-Tagatose 6-phosphate 1-phosphotransferase (rxn02315_c0), EC 2.7.1.11
   CTP + D-Tagatose 6-phosphate → H+ + CDP + D-Tagatose 1,6-biphosphate  (cytosol)

32. UTP:pyruvate 2-O-phosphotransferase (rxn00460_c0), EC 2.7.1.40
   H+ + UDP + Phosphoenolpyruvate → Pyruvate + UTP  (cytosol)
   Genes: APHY01000019_1_31 or APHY01000085_1_3

33. UTP:Sedoheptulose 7-phosphate 1-phosphotransferase (rxn01347_c0), EC 2.7.1.11
   UTP + Sedoheptulose7-phosphate → H+ + UDP + Sedoheptulose 1,7-bisphosphate  (cytosol)

34. UTP:D-Tagatose 6-phosphate 1-phosphotransferase (rxn02316_c0), EC 2.7.1.11
   UTP + D-Tagatose 6-phosphate → H+ + UDP + D-Tagatose 1,6-biphosphate  (cytosol)

35. dATP:pyruvate 2-O-phosphotransferase (rxn00840_c0), EC 2.7.1.40
   H+ + Phosphoenolpyruvate + dADP → Pyruvate + dATP  (cytosol)
   Genes: APHY01000019_1_31 or APHY01000085_1_3

36. dGTP:pyruvate 2-O-phosphotransferase (rxn01354_c0), EC 2.7.1.40
   H+ + Phosphoenolpyruvate + dGDP → Pyruvate + dGTP  (cytosol)
   Genes: APHY01000019_1_31 or APHY01000085_1_3

37. NTP:pyruvate O2-phosphotransferase (rxn01667_c0), EC 2.7.1.40
   H+ + Phosphoenolpyruvate + NDP → Pyruvate + NTP  (cytosol)
   Genes: APHY01000019_1_31 or APHY01000085_1_3

38. ATP:Sedoheptulose 7-phosphate 1-phosphotransferase (rxn01343_c0), EC 2.7.1.11
   ATP + Sedoheptulose7-phosphate → H+ + ADP + Sedoheptulose 1,7-bisphosphate  (cytosol)

39. ATP:D-tagatose-6-phosphate 1-phosphotransferase (rxn02314_c0), EC 2.7.1.56
   ATP + D-Tagatose 6-phosphate → H+ + ADP + D-Tagatose 1,6-biphosphate  (cytosol)

40. 3-Phospho-D-erythronate hydro-lyase (rxn02936_c0), EC 4.2.1.11
   3-Phospho-D-erythronate ⇌ H2O + Phosphoenol-4-deoxy-3-tetrulosonate  (cytosol)
   Genes: APHY01000087_1_1